One subsystem of KBase model GCF_001025155.1, a genome-scale metabolic model of Bifidobacterium angulatum DSM 20098 = JCM 7096: 43 reactions and 27 genes.
The model file names no subsystems; reactions are grouped by the subsystem or pathway that their identifiers have in BiGG, VMH, KEGG or MetaCyc, so a group may be only a fragment of its pathway.

reaction | equation | compartment | EC | gene rule | PMID
L-methionine R-oxide transport via ABC system | H2O [cytosol] + ATP [cytosol] + L-methionine R-oxide [extracellular space] -> ADP [cytosol] + Phosphate [cytosol] + H+ [cytosol] + L-methionine R-oxide [cytosol] | several | - | BBAG_RS03365 and BBAG_RS03355 and BBAG_RS01995 and BBAG_RS01985 | -
Lead (Pb+2) ABC transporter | H2O [cytosol] + ATP [cytosol] + Pb [cytosol] -> ADP [cytosol] + Phosphate [cytosol] + H+ [cytosol] + Pb [extracellular space] | several | - | BBAG_RS02715 and BBAG_RS00425 | -
oligopeptide-transporting ATPase | H2O [cytosol] + ATP [cytosol] + L-alanylglycine [extracellular space] -> ADP [cytosol] + Phosphate [cytosol] + H+ [cytosol] + L-alanylglycine [cytosol] | several | 3.6.3.23, 3.A.1.5.- | BBAG_RS02250 or BBAG_RS02840 or (BBAG_RS00495 and BBAG_RS03025 and BBAG_RS03570) | -
Dipeptide transport via ABC system (ala-thr) | H2O [cytosol] + ATP [cytosol] + ala-L-Thr-L [extracellular space] -> ADP [cytosol] + Phosphate [cytosol] + H+ [cytosol] + ala-L-Thr-L [cytosol] | several | 3.A.1.5.- | BBAG_RS02250 or BBAG_RS02840 or (BBAG_RS00495 and BBAG_RS03025 and BBAG_RS03570) | -
Dipeptide transport via ABC system (ala-glu) | H2O [cytosol] + ATP [cytosol] + ala-L-glu-L [extracellular space] -> ADP [cytosol] + Phosphate [cytosol] + H+ [cytosol] + ala-L-glu-L [cytosol] | several | 3.A.1.5.- | BBAG_RS02250 or BBAG_RS02840 or (BBAG_RS00495 and BBAG_RS03025 and BBAG_RS03570) | -
salicin transport via PEP:Pyr PTS | Phosphoenolpyruvate [cytosol] + Salicin [extracellular space] <-> Pyruvate [cytosol] + Salicin-6P [cytosol] | several | - | ptsP [BBAG_RS01430] and BBAG_RS06630 | -
oligopeptide-transporting ATPase | H2O [cytosol] + ATP [cytosol] + Cys-Gly [extracellular space] -> ADP [cytosol] + Phosphate [cytosol] + H+ [cytosol] + Cys-Gly [cytosol] | several | 3.6.3.23, 3.A.1.5.- | BBAG_RS02250 or BBAG_RS02840 or (BBAG_RS00495 and BBAG_RS03025 and BBAG_RS03570) | -
Ammonia transport via diffusion | NH3 [extracellular space] <-> NH3 [cytosol] | several | - | BBAG_RS07075 | -
oligopeptide-transporting ATPase | H2O [cytosol] + ATP [cytosol] + Gly-Met [extracellular space] -> ADP [cytosol] + Phosphate [cytosol] + H+ [cytosol] + Gly-Met [cytosol] | several | 3.6.3.23, 3.A.1.5.- | BBAG_RS02250 or BBAG_RS02840 or (BBAG_RS00495 and BBAG_RS03025 and BBAG_RS03570) | -
oligopeptide-transporting ATPase | H2O [cytosol] + ATP [cytosol] + ala-L-asp-L [extracellular space] -> ADP [cytosol] + Phosphate [cytosol] + H+ [cytosol] + ala-L-asp-L [cytosol] | several | 3.6.3.23, 3.A.1.5.- | BBAG_RS02250 or BBAG_RS02840 or (BBAG_RS00495 and BBAG_RS03025 and BBAG_RS03570) | -
Gly-Phe ABC transporters | H2O [cytosol] + ATP [cytosol] + Gly-Phe [extracellular space] -> ADP [cytosol] + Phosphate [cytosol] + H+ [cytosol] + Gly-Phe [cytosol] | several | 3.A.1.5.- | BBAG_RS02250 or BBAG_RS02840 or (BBAG_RS00495 and BBAG_RS03025 and BBAG_RS03570) | -
Gly-Cys ABC transporters | H2O [cytosol] + ATP [cytosol] + Gly-Cys [extracellular space] -> ADP [cytosol] + Phosphate [cytosol] + H+ [cytosol] + Gly-Cys [cytosol] | several | 3.A.1.5.- | BBAG_RS02250 or BBAG_RS02840 or (BBAG_RS00495 and BBAG_RS03025 and BBAG_RS03570) | -
Xanthine ion-coupled transport | H+ [extracellular space] + XAN [extracellular space] <-> H+ [cytosol] + XAN [cytosol] | several | 2.A.40.-.- | BBAG_RS04520 and BBAG_RS03995 and BBAG_RS05280 | -
oligopeptide-transporting ATPase | H2O [cytosol] + ATP [cytosol] + Gly-Gln [extracellular space] -> ADP [cytosol] + Phosphate [cytosol] + H+ [cytosol] + Gly-Gln [cytosol] | several | 3.6.3.23, 3.A.1.5.- | BBAG_RS02250 or BBAG_RS02840 or (BBAG_RS00495 and BBAG_RS03025 and BBAG_RS03570) | -
riboflavin transport in via proton symport | H+ [extracellular space] + Riboflavin [extracellular space] <-> H+ [cytosol] + Riboflavin [cytosol] | several | - | BBAG_RS05750 | -
ZN2t4 | Zn2+ [cytosol] + H+ [extracellular space] + K+ [extracellular space] <-> Zn2+ [extracellular space] + H+ [cytosol] + K+ [cytosol] | several | - | BBAG_RS05800 | -
L-tryptophan transport in via proton symport | L-Tryptophan [extracellular space] + H+ [extracellular space] <-> L-Tryptophan [cytosol] + H+ [cytosol] | several | 2.A.3.1.- | BBAG_RS07210 | -
Gly-Try ABC transporters | H2O [cytosol] + ATP [cytosol] + Gly-Tyr [extracellular space] -> ADP [cytosol] + Phosphate [cytosol] + H+ [cytosol] + Gly-Tyr [cytosol] | several | 3.A.1.5.- | BBAG_RS02250 or BBAG_RS02840 or (BBAG_RS00495 and BBAG_RS03025 and BBAG_RS03570) | -
Proton sodium antiport | H+ [cytosol] + Na+ [extracellular space] <-> H+ [extracellular space] + Na+ [cytosol] | several | - | BBAG_RS04900 or BBAG_RS00065 or (BBAG_RS00065 and BBAG_RS04720) | -
cobalt transport in/out via permease (no H+) | Co2+ [cytosol] <-> Co2+ [extracellular space] | several | - | BBAG_RS03605 | -
L-methionine S-oxide transport via ABC system | H2O [cytosol] + ATP [cytosol] + L-Methionine S-oxide [extracellular space] -> ADP [cytosol] + Phosphate [cytosol] + H+ [cytosol] + L-Methionine S-oxide [cytosol] | several | - | BBAG_RS03365 and BBAG_RS03355 and BBAG_RS01995 and BBAG_RS01985 | -
chlorideion transport out via diffusion | Cl- [cytosol] <-> Cl- [extracellular space] | several | - | BBAG_RS07625 and BBAG_RS03580 | -
oligopeptide-transporting ATPase | H2O [cytosol] + ATP [cytosol] + Ala-Leu [extracellular space] -> ADP [cytosol] + Phosphate [cytosol] + H+ [cytosol] + Ala-Leu [cytosol] | several | 3.6.3.23, 3.A.1.5.- | BBAG_RS02250 or BBAG_RS02840 or (BBAG_RS00495 and BBAG_RS03025 and BBAG_RS03570) | -
cadminum transport out via antiport | H+ [extracellular space] + K+ [extracellular space] + Cd2+ [cytosol] <-> H+ [cytosol] + K+ [cytosol] + Cd2+ [extracellular space] | several | - | BBAG_RS05800 | -
oligopeptide-transporting ATPase | H2O [cytosol] + ATP [cytosol] + gly-asp-L [extracellular space] -> ADP [cytosol] + Phosphate [cytosol] + H+ [cytosol] + gly-asp-L [cytosol] | several | 3.6.3.23 | BBAG_RS02250 or BBAG_RS02840 or (BBAG_RS00495 and BBAG_RS03025 and BBAG_RS03570) | -
Dipeptide transport via ABC system (gly-pro-L) | H2O [cytosol] + ATP [cytosol] + gly-pro-L [extracellular space] -> ADP [cytosol] + Phosphate [cytosol] + H+ [cytosol] + gly-pro-L [cytosol] | several | 3.A.1.5.- | BBAG_RS02250 or BBAG_RS02840 or (BBAG_RS00495 and BBAG_RS03025 and BBAG_RS03570) | -
Gly-Leu ABC transporters | H2O [cytosol] + ATP [cytosol] + Gly-Leu [extracellular space] -> ADP [cytosol] + Phosphate [cytosol] + H+ [cytosol] + Gly-Leu [cytosol] | several | 3.A.1.5.- | BBAG_RS02250 or BBAG_RS02840 or (BBAG_RS00495 and BBAG_RS03025 and BBAG_RS03570) | -
TYRt6 | H+ [extracellular space] + L-Tyrosine [extracellular space] <-> H+ [cytosol] + L-Tyrosine [cytosol] | several | 2.A.3.1.- | BBAG_RS07210 | -
Biotin ABC transporter | H2O [cytosol] + ATP [cytosol] + BIOT [extracellular space] -> ADP [cytosol] + Phosphate [cytosol] + H+ [cytosol] + BIOT [cytosol] | several | - | BBAG_RS00820 | -
O2 transport via diffusion | O2 [extracellular space] <-> O2 [cytosol] | several | - | - | -
Dipeptide transport via ABC system (gly-glu) | H2O [cytosol] + ATP [cytosol] + gly-glu-L [extracellular space] -> ADP [cytosol] + Phosphate [cytosol] + H+ [cytosol] + gly-glu-L [cytosol] | several | - | BBAG_RS02250 or BBAG_RS02840 or (BBAG_RS00495 and BBAG_RS03025 and BBAG_RS03570) | -
oligopeptide-transporting ATPase | H2O [cytosol] + ATP [cytosol] + Ala-Gln [extracellular space] -> ADP [cytosol] + Phosphate [cytosol] + H+ [cytosol] + Ala-Gln [cytosol] | several | 3.6.3.23, 3.A.1.5.- | BBAG_RS02250 or BBAG_RS02840 or (BBAG_RS00495 and BBAG_RS03025 and BBAG_RS03570) | -
Dipeptide transport via ABC system (met-ala) | H2O [cytosol] + ATP [cytosol] + met-L-ala-L [extracellular space] -> ADP [cytosol] + Phosphate [cytosol] + H+ [cytosol] + met-L-ala-L [cytosol] | several | 3.A.1.5.- | BBAG_RS02250 or BBAG_RS02840 or (BBAG_RS00495 and BBAG_RS03025 and BBAG_RS03570) | -
Dipeptide transport via ABC system (gly-asn) | H2O [cytosol] + ATP [cytosol] + gly-asn-L [extracellular space] -> ADP [cytosol] + Phosphate [cytosol] + H+ [cytosol] + gly-asn-L [cytosol] | several | 3.A.1.5.- | BBAG_RS02250 or BBAG_RS02840 or (BBAG_RS00495 and BBAG_RS03025 and BBAG_RS03570) | -
oligopeptide-transporting ATPase | H2O [cytosol] + ATP [cytosol] + Ala-His [extracellular space] -> ADP [cytosol] + Phosphate [cytosol] + H+ [cytosol] + Ala-His [cytosol] | several | 3.6.3.23, 3.A.1.5.- | BBAG_RS02250 or BBAG_RS02840 or (BBAG_RS00495 and BBAG_RS03025 and BBAG_RS03570) | -
PHEt6 | L-Phenylalanine [extracellular space] + H+ [extracellular space] <-> L-Phenylalanine [cytosol] + H+ [cytosol] | several | 2.A.3.1.- | BBAG_RS07210 | -
CO2 transporter via diffusion | CO2 [extracellular space] <-> CO2 [cytosol] | several | - | - | -
sulfate transport in via proton symport | Sulfate [extracellular space] + H+ [extracellular space] -> Sulfate [cytosol] + H+ [cytosol] | several | 2.A.53.-.- | - | -
transport of 4-hydroxybenzyl alcohol [extraorganism-cytosol](passive) | 4-Hydroxy-benzylalcohol [cytosol] -> 4-Hydroxy-benzylalcohol [extracellular space] | several | - | - | -
Copper transport via ABC system | H2O [cytosol] + ATP [cytosol] + Cu2+ [extracellular space] -> ADP [cytosol] + Phosphate [cytosol] + Cu2+ [cytosol] + H+ [cytosol] | several | - | BBAG_RS02715 and BBAG_RS00425 | -
Copper-transporting ATPase | H2O [cytosol] + ATP [cytosol] + Cu2+ [cytosol] -> ADP [cytosol] + Phosphate [cytosol] + Cu2+ [extracellular space] + H+ [cytosol] | several | 3.6.3.-, 3.6.3.4, 3.A.3.-.- | BBAG_RS02715 and BBAG_RS00425 | -
Mg2+-importing ATPase | H2O [cytosol] + ATP [cytosol] + Mg [extracellular space] -> ADP [cytosol] + Phosphate [cytosol] + H+ [cytosol] + Mg [cytosol] | several | 3.6.3.2, 7.2.2.m | - | -
magnesium transport in/out via permease (no H+) | Mg [cytosol] <-> Mg [extracellular space] | several | 1.A.35.-.- | BBAG_RS03605 | -

Genes: BBAG_RS03365, BBAG_RS03355, BBAG_RS01995, BBAG_RS01985, BBAG_RS02715, BBAG_RS00425, BBAG_RS02250, BBAG_RS02840, BBAG_RS00495, BBAG_RS03025, BBAG_RS03570, ptsP, BBAG_RS06630, BBAG_RS07075, BBAG_RS04520, BBAG_RS03995, BBAG_RS05280, BBAG_RS05750, BBAG_RS05800, BBAG_RS07210, BBAG_RS04900, BBAG_RS00065, BBAG_RS04720, BBAG_RS03605, BBAG_RS07625, BBAG_RS03580, BBAG_RS00820

Subsystem: Transport